One subsystem of AGORA 1.03 Brevibacillus agri 5-2, a genome-scale metabolic model of Brevibacillus agri 5-2: 8 reactions and 13 genes.

reaction | equation | compartment | EC | gene rule | PMID
N-acetylglutamate synthase | Acetyl-CoA + L-glutamate(1-) -> N-acetyl-L-glutamate(2-) + CoA + H+ | cytosol | 2.3.1.1 | g.240096.CDS.4414 | -
Acetylornithine deacetylase, reversible | N(2)-acetyl-L-ornithine + H2O <-> acetate + Ornithine | cytosol | - | (g.240096.CDS.5092 or g.240096.CDS.5013 or g.240096.CDS.4516) or (g.240096.CDS.5234 or g.240096.CDS.3860) | -
ornithine carbamoyltransferase | Carbamoyl phosphate + Ornithine <-> L-citrulline + H+ + phosphate | cytosol | 2.1.3.3 | g.240096.CDS.1678 | -
Ornithine Decarboxylase | H+ + Ornithine -> CO2 + Putrescine | cytosol | 4.1.1.17 | g.240096.CDS.529 or g.240096.CDS.801 | -
Spermidine Synthase | S-Adenosylmethioninamine + Putrescine -> 5-Methylthioadenosine + H+ + Spermidine | cytosol | 2.5.1.16 | g.240096.CDS.245 | -
N-acetyl-g-glutamyl-phosphate reductase | 2-acetamido-5-oxopentanoate + NADP+ + phosphate <-> N-acetyl-L-gamma-glutamyl phosphate(3-) + H+ + NADPH | cytosol | 1.2.1.38 | g.240096.CDS.1409 | -
Arginase | L-argininium(1+) + H2O -> Ornithine + Urea | cytosol | 3.5.3.1 | g.240096.CDS.2242 or g.240096.CDS.2864 | -
L-Glutamate 5-Semialdehyde Dehydratase (Spontaneous) | L-Glutamate 5-semialdehyde -> 1-Pyrroline-5-carboxylate + H2O + H+ | cytosol | - | unknown gene | -

Subsystem: Urea cycle